Threonine and Lysine Metabolism in Bacillus pumilus SH B9
Subsystem of EMBL GEMs Bacillus pumilus SH B9, a genome-scale metabolic model of Bacillus pumilus SH B9. It holds 13 reactions and 18 genes.
The model file names no subsystems; reactions are grouped by the subsystem or pathway that their identifiers have in BiGG, VMH, KEGG or MetaCyc, so a group may be only a fragment of its pathway.

reaction | equation | compartment | EC | gene rule | PMID
Aspartate kinase | L-Aspartate + ATP <=> 4-Phospho-L-aspartate + ADP | cytosol | 2.7.2.4 | WP_012010005.1 or WP_061406759.1 or WP_061409010.1 | -
Aspartate-semialdehyde dehydrogenase | L-Aspartate 4-semialdehyde + NADP+ + Phosphate <=> 4-Phospho-L-aspartate + H+ + NADPH | cytosol | 1.2.1.11 | WP_058013960.1 | -
Homoserine dehydrogenase (NADPH) | L-Homoserine + NADP+ <=> L-Aspartate 4-semialdehyde + H+ + NADPH | cytosol | 1.1.1.3 | WP_058013762.1 | -
Dihydrodipicolinate synthase | L-Aspartate 4-semialdehyde + Pyruvate => 2,3-Dihydrodipicolinate + H+ + 2 H2O | cytosol | - | WP_003213849.1 or WP_058014481.1 or WP_061407387.1 | -
Dihydrodipicolinate reductase (NADPH) | 2,3-Dihydrodipicolinate + H+ + NADPH => NADP+ + 2,3,4,5-Tetrahydrodipicolinate | cytosol | 1.3.1.26 | WP_058014826.1 | -
Tetrahydrodipicolinate succinylase | H2O + Succinyl-CoA + 2,3,4,5-Tetrahydrodipicolinate => CoA + N-Succinyl-2-L-amino-6-oxoheptanedioate | cytosol | 2.3.1.117 | WP_058013602.1 | -
Succinyldiaminopimelate transaminase | 2-Oxoglutarate + N-Succinyl-LL-2,6-diaminoheptanedioate <=> L-Glutamate + N-Succinyl-2-L-amino-6-oxoheptanedioate | cytosol | 2.6.1.17 | - | -
Homoserine kinase | ATP + L-Homoserine => ADP + H+ + O-Phospho-L-homoserine | cytosol | 2.7.1.39 | WP_058013764.1 | -
Threonine synthase | H2O + O-Phospho-L-homoserine => Phosphate + L-Threonine | cytosol | 4.2.3.1 | WP_058013763.1 or WP_061407983.1 | -
Succinyl-diaminopimelate desuccinylase | H2O + N-Succinyl-LL-2,6-diaminoheptanedioate => LL-2,6-Diaminoheptanedioate + Succinate | cytosol | 3.5.1.18 | WP_058015029.1 or WP_058015518.1 | -
Diaminopimelate epimerase | LL-2,6-Diaminoheptanedioate <=> Meso-2,6-Diaminoheptanedioate | cytosol | 5.1.1.7 | WP_061409505.1 | -
Diaminopimelate decarboxylase | Meso-2,6-Diaminoheptanedioate + H+ => CO2 + L-Lysine | cytosol | 4.1.1.20 | WP_061408421.1 | -
Lysine decarboxylase | H+ + L-Lysine => 1,5-Diaminopentane + CO2 | cytosol | 4.1.1.18 | WP_061406480.1 | -